Organism: Mus musculus
Category: Metabolic

## Summary
A triglyceride (TG, triacylglycerol, TAG, or triacylglyceride) is an ester derived from glycerol and three fatty acids. Triglycerides are the main constituents of body fat in humans and other animals, as well as vegetable fat. They are also present in the blood to enable the bidirectional transference of adipose fat and blood glucose from the liver, and are a major component of human skin oils (Wikipedia). De novo biosynthesis of triglycerides is also known as the phosphatidic acid pathway, and it is mainly associated with the liver and adipose tissue. All membrane-localized enzymes are coloured dark green in the image. First, dihydroxyacetone phosphate (or glycerone phosphate) from glycolysis is used by the cytosolic enzyme glycerol-3-phosphate dehydrogenase [NAD(+)] to synthesize sn-glycerol 3-phosphate. Second, the mitochondrial outer membrane enzyme glycerol-3-phosphate acyltransferase esterifies an acyl-group to the sn-1 position of sn-glycerol 3-phosphate to form 1-acyl-sn-glycerol 3-phosphate (lysophosphatidic acid or LPA). The next three steps are localized to the endoplasmic reticulum membrane. The enzyme 1-acyl-sn-glycerol-3-phosphate acyltransferase converts LPA into phosphatidic acid (1,2-diacyl-sn-glycerol 3-phosphate) by esterifying an acyl-group to the sn-2 position of the glycerol backbone. Next, magnesium-dependent phosphatidate phosphatase catalyzes the conversion of phosphatidic acid into diacylglycerol. Last, the enzyme diacylglycerol O-acyltransferase synthesizes triacylglycerol from diacylglycerol and a fatty acyl-CoA.

## Steps
1. NADH + Dihydroxyacetone phosphate + Hydrogen Ion => NAD + Glycerol 3-phosphate; enzyme: Glycerol-3-phosphate dehydrogenase [NAD(+)], cytoplasmic (Gpd1)
2. Octanoyl-CoA + Glycerol 3-phosphate => Coenzyme A + LPA(8:0/0:0); enzyme: Glycerol-3-phosphate acyltransferase 1, mitochondrial (Gpam)
3. Transport: LPA(8:0/0:0) [Mitochondrial Outer Membrane] => LPA(8:0/0:0) [Endoplasmic Reticulum Membrane]
4. LPA(8:0/0:0) + Palmityl-CoA => Coenzyme A + PA(8:0/16:0); enzyme: 1-acyl-sn-glycerol-3-phosphate acyltransferase beta (Agpat2)
5. Water + PA(8:0/16:0) => DG(8:0/16:0/0:0) + Phosphate; enzyme: Phosphatidate phosphatase LPIN1 (Lpin1)
6. Isohexadecanoyl-CoA + DG(8:0/16:0/0:0) => Coenzyme A + TG(8:0/16:0/i-16:0); enzyme: Diacylglycerol O-acyltransferase 1 (Dgat1)

## Linked pathways
Glycolysis via Dihydroxyacetone phosphate

## Proteins
Diacylglycerol O-acyltransferase 1 (Dgat1, Q9Z2A7); Glycerol-3-phosphate acyltransferase 1, mitochondrial (Gpam, Q61586); Phosphatidate phosphatase LPIN1 (Lpin1, Q91ZP3); 1-acyl-sn-glycerol-3-phosphate acyltransferase beta (Agpat2, Q8K3K7); Glycerol-3-phosphate dehydrogenase [NAD(+)], cytoplasmic (Gpd1, P13707)

## Metabolites
Coenzyme A; DG(8:0/16:0/0:0); Dihydroxyacetone phosphate; Glycerol 3-phosphate; Hydrogen Ion; Isohexadecanoyl-CoA; LPA(8:0/0:0); NAD; NADH; Octanoyl-CoA; PA(8:0/16:0); Palmityl-CoA; Phosphate; TG(8:0/16:0/i-16:0); Water

Pathway: De Novo Triacylglycerol Biosynthesis TG(8:0/16:0/i-16:0) (SMP0102831, PW103871)